# Ubiquinone and other terpenoid-quinone biosynthesis - Chlamydia trachomatis B/TZ1A828/OT
KEGG pathway ctz00130
Organism: Chlamydia trachomatis B/TZ1A828/OT (Prokaryotes > Bacteria > Chlamydiota > Chlamydia)
Genes are placed on KEGG's reference pathway by orthology. The organism may not use every step.
Class: Metabolism > Metabolism of cofactors and vitamins

Reactions
* 4-Hydroxybenzoate + all-trans-Polyprenyl diphosphate => 4-Hydroxy-3-polyprenylbenzoate. all-trans-Polyprenyl diphosphate + 4-Hydroxybenzoate <=> 4-Hydroxy-3-polyprenylbenzoate + Diphosphate (R05000, EC 2.5.1.39). Catalysed by 4-hydroxybenzoate polyprenyltransferase: ubiA (CTB_2131).
* 2-Methoxy-6-all-trans-polyprenyl-1,4-benzoquinol => 5-Methoxy-2-methyl-3-(all-trans-polyprenyl)benzene-1,4-diol. S-Adenosyl-L-methionine + 2-Methoxy-6-all-trans-polyprenyl-1,4-benzoquinol <=> S-Adenosyl-L-homocysteine + 5-Methoxy-2-methyl-3-(all-trans-polyprenyl)benzene-1,4-diol (R09737, EC 2.1.1.201). Catalysed by demethylmenaquinone methyltransferase / 2-methoxy-6-polyprenyl-1,4-benzoquinol methylase: ubiE (CTB_4291).
* Demethylmenaquinol => Menaquinol. Demethylmenaquinol + S-Adenosyl-L-methionine <=> Menaquinol + S-Adenosyl-L-homocysteine (R09736, EC 2.1.1.163). Catalysed by demethylmenaquinone methyltransferase / 2-methoxy-6-polyprenyl-1,4-benzoquinol methylase: ubiE.
* 4-Hydroxy-3-polyprenylbenzoate => 2-Polyprenylphenol. 2-Polyprenylphenol + CO2 <=> 4-Hydroxy-3-polyprenylbenzoate (R04985, EC 4.1.1.98). Catalysed by flavin prenyltransferase: CTB_2141.
* 3-[(1-Carboxyvinyl)oxy]benzoate => 6-Amino-6-deoxyfutalosine. S-Adenosyl-L-methionine + 3-[(1-Carboxyvinyl)oxy]benzoate + H2O <=> 6-Amino-6-deoxyfutalosine + L-Methionine + HCO3- (R10667, EC 2.5.1.120). Catalysed by aminodeoxyfutalosine synthase: CTB_4271.
* Dehypoxanthine futalosine => Cyclic dehypoxanthine futalosine. Dehypoxanthine futalosine + S-Adenosyl-L-methionine <=> Cyclic dehypoxanthine futalosine + 5'-Deoxyadenosine + L-Methionine (R08588, EC 1.21.98.1). Catalysed by cyclic dehypoxanthinyl futalosine synthase: CTB_7721.
* 2-Polyprenyl-6-methoxy-1,4-benzoquinone + S-Adenosyl-L-methionine <=> 2-Polyprenyl-3-methyl-6-methoxy-1,4-benzoquinone + S-Adenosyl-L-homocysteine (R08774). Catalysed by demethylmenaquinone methyltransferase / 2-methoxy-6-polyprenyl-1,4-benzoquinol methylase: ubiE.
